Transport in Bordetella pertussis Tohama I
Subsystem of KBase model GCF_000195715.1, a genome-scale metabolic model of Bordetella pertussis Tohama I. It holds 46 reactions and 46 genes.
The model file names no subsystems; reactions are grouped by the subsystem or pathway that their identifiers have in BiGG, VMH, KEGG or MetaCyc, so a group may be only a fragment of its pathway.

reaction | equation | compartment | EC | gene rule | PMID
Transport of dicarboxylates, extracellular | H+ [extracellular space] + Fumarate [extracellular space] ⇌ H+ [cytosol] + Fumarate [cytosol] | several | 2.A.56.-.- | BP1920 and BP1705 and BP1864 and BP0234 and BP0069 and BP2671 | -
Transport of succinate, extracellular | Succinate [extracellular space] + H+ [extracellular space] ⇌ Succinate [cytosol] + H+ [cytosol] | several | 2.A.56.-.- | BP1920 and BP1705 and BP1864 and BP0234 and BP0069 and BP2671 | -
L-methionine R-oxide transport via ABC system | H2O [cytosol] + ATP [cytosol] + L-methionine R-oxide [extracellular space] → ADP [cytosol] + Phosphate [cytosol] + H+ [cytosol] + L-methionine R-oxide [cytosol] | several | - | BP0385 and BP2818 and BP1292 and BP2817 and BP3434 | -
Lead (Pb+2) ABC transporter | H2O [cytosol] + ATP [cytosol] + Pb [cytosol] → ADP [cytosol] + Phosphate [cytosol] + H+ [cytosol] + Pb [extracellular space] | several | - | BP2722 and BP2860 | -
oligopeptide-transporting ATPase | H2O [cytosol] + ATP [cytosol] + L-alanylglycine [extracellular space] → ADP [cytosol] + Phosphate [cytosol] + H+ [cytosol] + L-alanylglycine [cytosol] | several | 3.6.3.23, 3.A.1.5.- | BP2295 or (BP0284 and BP2293) | -
Dipeptide transport via ABC system (ala-thr) | H2O [cytosol] + ATP [cytosol] + ala-L-Thr-L [extracellular space] → ADP [cytosol] + Phosphate [cytosol] + H+ [cytosol] + ala-L-Thr-L [cytosol] | several | 3.A.1.5.- | BP2295 or (BP0284 and BP2293) | -
phosphate ABC transporter permease protein | PPi [cytosol] + H+ [cytosol] → PPi [extracellular space] + H+ [extracellular space] | several | - | BP1014 | -
Dipeptide transport via ABC system (ala-glu) | H2O [cytosol] + ATP [cytosol] + ala-L-glu-L [extracellular space] → ADP [cytosol] + Phosphate [cytosol] + H+ [cytosol] + ala-L-glu-L [cytosol] | several | 3.A.1.5.- | BP2295 or (BP0284 and BP2293) | -
salicin transport via PEP:Pyr PTS | Phosphoenolpyruvate [cytosol] + Salicin [extracellular space] ⇌ Pyruvate [cytosol] + Salicin-6P [cytosol] | several | - | BP1502 | -
oligopeptide-transporting ATPase | H2O [cytosol] + ATP [cytosol] + Cys-Gly [extracellular space] → ADP [cytosol] + Phosphate [cytosol] + H+ [cytosol] + Cys-Gly [cytosol] | several | 3.6.3.23, 3.A.1.5.- | BP2295 or (BP0284 and BP2293) | -
oligopeptide-transporting ATPase | H2O [cytosol] + ATP [cytosol] + Gly-Met [extracellular space] → ADP [cytosol] + Phosphate [cytosol] + H+ [cytosol] + Gly-Met [cytosol] | several | 3.6.3.23, 3.A.1.5.- | BP2295 or (BP0284 and BP2293) | -
cytochrome oxidase bo3 (ubiquinol-8: 2.5 protons) | 0.5 O2 [cytosol] + 2.5 H+ [cytosol] + Ubiquinol-8 [cytosol] → H2O [cytosol] + 2.5 H+ [extracellular space] + Ubiquinone-8 [cytosol] | several | - | BP2933 or (BP2729 and BP2931) or (BP2728 and BP2930) or (BP2730 and BP2932) or (BP3225 and BP0260 and BP3224 and BP0259) or BP2363 or (BP0276 and BP0277) or (BP0262 and BP0263) | -
oligopeptide-transporting ATPase | H2O [cytosol] + ATP [cytosol] + ala-L-asp-L [extracellular space] → ADP [cytosol] + Phosphate [cytosol] + H+ [cytosol] + ala-L-asp-L [cytosol] | several | 3.6.3.23, 3.A.1.5.- | BP2295 or (BP0284 and BP2293) | -
Gly-Phe ABC transporters | H2O [cytosol] + ATP [cytosol] + Gly-Phe [extracellular space] → ADP [cytosol] + Phosphate [cytosol] + H+ [cytosol] + Gly-Phe [cytosol] | several | 3.A.1.5.- | BP2295 or (BP0284 and BP2293) | -
Gly-Cys ABC transporters | H2O [cytosol] + ATP [cytosol] + Gly-Cys [extracellular space] → ADP [cytosol] + Phosphate [cytosol] + H+ [cytosol] + Gly-Cys [cytosol] | several | 3.A.1.5.- | BP2295 or (BP0284 and BP2293) | -
oligopeptide-transporting ATPase | H2O [cytosol] + ATP [cytosol] + Gly-Gln [extracellular space] → ADP [cytosol] + Phosphate [cytosol] + H+ [cytosol] + Gly-Gln [cytosol] | several | 3.6.3.23, 3.A.1.5.- | BP2295 or (BP0284 and BP2293) | -
iron (III) dicitrate transport via ABC system | H2O [cytosol] + ATP [cytosol] + 2 Citrate [extracellular space] + fe3 [extracellular space] → ADP [cytosol] + Phosphate [cytosol] + H+ [cytosol] + 2 Citrate [cytosol] + fe3 [cytosol] | several | - | BP3340 | -
ATP phosphohydrolase (vitamin B12-importing) | H2O [cytosol] + ATP [cytosol] + Vitamin B12r [extracellular space] → ADP [cytosol] + Phosphate [cytosol] + H+ [cytosol] + Vitamin B12r [cytosol] | several | 3.6.3.33 | BP3596 | -
Mg2+-importing ATPase | H2O [cytosol] + ATP [cytosol] + Mg [extracellular space] → ADP [cytosol] + Phosphate [cytosol] + H+ [cytosol] + Mg [cytosol] | several | 3.6.3.2, 7.2.2.m | - | -
Inorganic phosphate transporter | Phosphate [cytosol] + H+ [cytosol] → Phosphate [extracellular space] + H+ [extracellular space] | several | 2.A.20.-.- | BP1014 | -
Gly-Try ABC transporters | H2O [cytosol] + ATP [cytosol] + Gly-Tyr [extracellular space] → ADP [cytosol] + Phosphate [cytosol] + H+ [cytosol] + Gly-Tyr [cytosol] | several | 3.A.1.5.- | BP2295 or (BP0284 and BP2293) | -
L-methionine S-oxide transport via ABC system | H2O [cytosol] + ATP [cytosol] + L-Methionine S-oxide [extracellular space] → ADP [cytosol] + Phosphate [cytosol] + H+ [cytosol] + L-Methionine S-oxide [cytosol] | several | - | BP0385 and BP2818 and BP1292 and BP2817 and BP3434 | -
chlorideion transport out via diffusion | Cl- [cytosol] ⇌ Cl- [extracellular space] | several | - | BP2760 | -
oligopeptide-transporting ATPase | H2O [cytosol] + ATP [cytosol] + Ala-Leu [extracellular space] → ADP [cytosol] + Phosphate [cytosol] + H+ [cytosol] + Ala-Leu [cytosol] | several | 3.6.3.23, 3.A.1.5.- | BP2295 or (BP0284 and BP2293) | -
oligopeptide-transporting ATPase | H2O [cytosol] + ATP [cytosol] + gly-asp-L [extracellular space] → ADP [cytosol] + Phosphate [cytosol] + H+ [cytosol] + gly-asp-L [cytosol] | several | 3.6.3.23 | BP2295 or (BP0284 and BP2293) | -
Fe(III)dicitrate-ABC transport | H2O [cytosol] + ATP [cytosol] + Fe(III)dicitrate [extracellular space] → ADP [cytosol] + Phosphate [cytosol] + H+ [cytosol] + Fe(III)dicitrate [cytosol] | several | 3.6.3.34, 7.2.2.r | BP3340 | -
Hypoxanthine ion-coupled transport | H+ [extracellular space] + HYXN [extracellular space] ⇌ H+ [cytosol] + HYXN [cytosol] | several | - | BP1715 | -
Dipeptide transport via ABC system (gly-pro-L) | H2O [cytosol] + ATP [cytosol] + gly-pro-L [extracellular space] → ADP [cytosol] + Phosphate [cytosol] + H+ [cytosol] + gly-pro-L [cytosol] | several | 3.A.1.5.- | BP2295 or (BP0284 and BP2293) | -
sulfate transport in via proton symport | Sulfate [extracellular space] + H+ [extracellular space] ⇌ Sulfate [cytosol] + H+ [cytosol] | several | 2.A.53.-.- | BP2143 | -
cytochrome-c oxidase (H+/e- = 2) | 0.5 O2 [cytosol] + 6 H+ [cytosol] + 2 Cytochrome c2+ [cytosol] ⇌ H2O [cytosol] + 4 H+ [extracellular space] + 2 Cytochrome c3+ [cytosol] | several | 1.9.3.1 | BP3740 and BP3743 and BP3744 | -
Gly-Leu ABC transporters | H2O [cytosol] + ATP [cytosol] + Gly-Leu [extracellular space] → ADP [cytosol] + Phosphate [cytosol] + H+ [cytosol] + Gly-Leu [cytosol] | several | 3.A.1.5.- | BP2295 or (BP0284 and BP2293) | -
Biotin ABC transporter | H2O [cytosol] + ATP [cytosol] + BIOT [extracellular space] → ADP [cytosol] + Phosphate [cytosol] + H+ [cytosol] + BIOT [cytosol] | several | - | BP3567 | -
O2 transport via diffusion | O2 [extracellular space] ⇌ O2 [cytosol] | several | - | - | -
Vitamin ABC transport | H2O [cytosol] + ATP [cytosol] + Vitamin B12 [extracellular space] → ADP [cytosol] + Phosphate [cytosol] + H+ [cytosol] + Vitamin B12 [cytosol] | several | - | BP3596 | -
choline transport via proton symport | H+ [extracellular space] + Choline [extracellular space] ⇌ H+ [cytosol] + Choline [cytosol] | several | - | BP0831 and BP0804 | -
Dipeptide transport via ABC system (gly-glu) | H2O [cytosol] + ATP [cytosol] + gly-glu-L [extracellular space] → ADP [cytosol] + Phosphate [cytosol] + H+ [cytosol] + gly-glu-L [cytosol] | several | - | BP2295 or (BP0284 and BP2293) | -
oligopeptide-transporting ATPase | H2O [cytosol] + ATP [cytosol] + Ala-Gln [extracellular space] → ADP [cytosol] + Phosphate [cytosol] + H+ [cytosol] + Ala-Gln [cytosol] | several | 3.6.3.23, 3.A.1.5.- | BP2295 or (BP0284 and BP2293) | -
Dipeptide transport via ABC system (met-ala) | H2O [cytosol] + ATP [cytosol] + met-L-ala-L [extracellular space] → ADP [cytosol] + Phosphate [cytosol] + H+ [cytosol] + met-L-ala-L [cytosol] | several | 3.A.1.5.- | BP2295 or (BP0284 and BP2293) | -
Dipeptide transport via ABC system (gly-asn) | H2O [cytosol] + ATP [cytosol] + gly-asn-L [extracellular space] → ADP [cytosol] + Phosphate [cytosol] + H+ [cytosol] + gly-asn-L [cytosol] | several | 3.A.1.5.- | BP2295 or (BP0284 and BP2293) | -
oligopeptide-transporting ATPase | H2O [cytosol] + ATP [cytosol] + Ala-His [extracellular space] → ADP [cytosol] + Phosphate [cytosol] + H+ [cytosol] + Ala-His [cytosol] | several | 3.6.3.23, 3.A.1.5.- | BP2295 or (BP0284 and BP2293) | -
CO2 transporter via diffusion | CO2 [extracellular space] ⇌ CO2 [cytosol] | several | - | - | -
cobalt transport in/out via permease (no H+) | Co2+ [extracellular space] → Co2+ [cytosol] | several | - | - | -
ammonium transport out via K+ antiport | NH3 [extracellular space] + K+ [cytosol] → NH3 [cytosol] + K+ [extracellular space] | several | - | - | -
transport of 4-hydroxybenzyl alcohol [extraorganism-cytosol](passive) | 4-Hydroxy-benzylalcohol [cytosol] → 4-Hydroxy-benzylalcohol [extracellular space] | several | - | - | -
Copper transport via ABC system | H2O [cytosol] + ATP [cytosol] + Cu2+ [extracellular space] → ADP [cytosol] + Phosphate [cytosol] + Cu2+ [cytosol] + H+ [cytosol] | several | - | BP2722 and BP2860 and BP2167 | -
Copper-transporting ATPase | H2O [cytosol] + ATP [cytosol] + Cu2+ [cytosol] → ADP [cytosol] + Phosphate [cytosol] + Cu2+ [extracellular space] + H+ [cytosol] | several | 3.6.3.-, 3.6.3.4, 3.A.3.-.- | BP2722 and BP2860 and BP2167 | -

Genes: BP1920, BP1705, BP1864, BP0234, BP0069, BP2671, BP0385, BP2818, BP1292, BP2817, BP3434, BP2722, BP2860, BP2295, BP0284, BP2293, BP1014, BP1502, BP2167, BP2933, BP2729, BP2931, BP2728, BP2930, BP2730, BP2932, BP3225, BP0260, BP3224, BP0259, BP2363, BP0276, BP0277, BP0262, BP0263, BP3340, BP3596, BP2760, BP1715, BP2143, BP3740, BP3743, BP3744, BP3567, BP0831, BP0804